L-homoserine biosynthesis in an organism or community that the file does not name
Subsystem of LF82 (PaulineGHG/aucomana), a genome-scale metabolic model of an organism or community that the file does not name. It holds 3 reactions and 6 genes.

1. Aspartate-semialdehyde dehydrogenase
   NADP+ + L-aspartate 4-semialdehyde + phosphate <-> L-aspartyl-4-phosphate + NADPH + H+  (cytosol)
   Genes: (LF82_2385) or (LF82_0161)

2. bifunctional aspartokinase/homoserine dehydrogenase II
   L-aspartate + ATP -> L-aspartyl-4-phosphate + ADP  (cytosol)
   Genes: (LF82_1239) or (LF82_2259) or (LF82_1327) or (LF82_0592)

3. bifunctional aspartokinase/homoserine dehydrogenase II
   L-aspartate 4-semialdehyde + NAD(P)H + H+ -> L-homoserine + NAD(P)+  (cytosol)
   Genes: (LF82_1327) or (LF82_2259)